Cardiolipin Biosynthesis CL(a-15:0/21:0/21:0/24:0) (SMP0252957)

Organism: Homo sapiens
Category: Metabolite Pathway / Metabolic

Summary:
Cardiolipin (CL) is an important component of the inner mitochondrial membrane where it constitutes about 20% of the total lipid composition. It is essential for the optimal function of numerous enzymes that are involved in mitochondrial energy metabolism (Wikipedia). Cardiolipin biosynthesis occurs mainly in the mitochondria, but there also exists an alternative synthesis route for CDP-diacylglycerol that takes place in the endoplasmic reticulum. This second route may supplement this pathway. All membrane-localized enzymes are coloured dark green in the image. First, dihydroxyacetone phosphate (or glycerone phosphate) from glycolysis is used by the cytosolic enzyme glycerol-3-phosphate dehydrogenase [NAD(+)] to synthesize sn-glycerol 3-phosphate. Second, the mitochondrial outer membrane enzyme glycerol-3-phosphate acyltransferase esterifies an acyl-group to the sn-1 position of sn-glycerol 3-phosphate to form 1-acyl-sn-glycerol 3-phosphate (lysophosphatidic acid or LPA). Third, the enzyme 1-acyl-sn-glycerol-3-phosphate acyltransferase converts LPA into phosphatidic acid (PA or 1,2-diacyl-sn-glycerol 3-phosphate) by esterifying an acyl-group to the sn-2 position of the glycerol backbone. PA is then transferred to the inner mitochondrial membrane to continue cardiolipin synthesis. Fourth, magnesium-dependent phosphatidate cytidylyltransferase catalyzes the conversion of PA into CDP-diacylglycerol. Fifth, CDP-diacylglycerol--glycerol-3-phosphate 3-phosphatidyltransferase synthesizes phosphatidylglycerophosphate (PGP). Sixth, phosphatidylglycerophosphatase and protein-tyrosine phosphatase dephosphorylates PGP to form phosphatidylglycerol (PG). Last, cardiolipin synthase catalyzes the synthesis of cardiolipin by transferring a phosphatidyl group from a second CDP-diacylglycerol to PG. It requires a divalent metal cation cofactor.

Reactions among these elements:
1. Dihydroxyacetone phosphate + NADH => Glycerol 3-phosphate + NAD; enzyme: Glycerol-3-phosphate dehydrogenase [NAD(+)], cytoplasmic (GPD1)

Proteins:
Glycerol-3-phosphate dehydrogenase [NAD(+)], cytoplasmic (GPD1, P21695); 1-Acyl-sn-glycerol-3-phosphate acyltransferase epsilon (AGPAT5, Q9NUQ2); Phosphatidate cytidylyltransferase 2 (CDS2, O95674); CDP-diacylglycerol--glycerol-3-phosphate 3-phosphatidyltransferase, mitochondrial (PGS1, Q32NB8); Phosphatidylglycerophosphatase and protein-tyrosine phosphatase 1 (PTPMT1, Q8WUK0); Cardiolipin synthase (CRLS1, Q9UJA2); Glycerol-3-phosphate acyltransferase

Genes in the diagram:
GPAM

Metabolites:
Anteisopentadecanoyl-CoA; Coenzyme A; Cytidine monophosphate; Cytidine triphosphate; Dihydroxyacetone phosphate; Glycerol 3-phosphate; Heneicosanoyl-CoA; Hydrogen Ion; NAD; NADH; PG(16:0/16:0); Phosphate; Pyrophosphate; Water

References:
PMID 16678169, PMID 21173190, PMID 22409430, PMID 18238778, PMID 24549054, PMID 7772607, PMID 14702039, PMID 17974005